Glutathione metabolism in an organism or community that the file does not name
Subsystem of Model Exported from COBRA Toolbox (emilpaulitz/PCM), a genome-scale metabolic model of an organism or community that the file does not name. It holds 10 reactions and 7 genes.

1. glutathione:NADP+ oxidoreductase, EC 1.8.1.7
   NADPH + H+, proton + Glutathione disulfide + 0.280814 prot_G00896 -> NADP+ + 2 Glutathione  (chloroplast)
   Genes: ATTanz_1_3G50320

2. glutathione:hydrogen-peroxide oxidoreductase, EC 1.11.1.9
   Hydrogen peroxide + 2 Glutathione + 0.0106857 prot_Q9SZ54 -> 2 H2O, water + Glutathione disulfide  (chloroplast)
   Genes: At4g31870
   Note: Imported from aragem model, gpr from Uniprot

3. glutathione gamma-glutamylaminopeptidase, EC 3.4.19.13
   H2O, water + Glutathione + 0.447034 prot_standard -> Glutamate + Cys-Gly  (chloroplast)
   Note: Evidence and GPR from Uniprot or BRENDA

4. L-glutamate:L-cysteine gamma-ligase (ADP-forming), EC 6.3.2.2
   Adenosine 5-triphosphate + Glutamate + Cysteine + 2.0498 prot_G01127 -> Adenosine 5-diphosphate + Orthophosphate + gamma-L-Glutamyl-L-cysteine  (chloroplast)
   Genes: ATTanz_1_4G30140

5. gamma-L-glutamyl-L-cysteine:glycine ligase (ADP-forming), EC 6.3.2.3
   Adenosine 5-triphosphate + Glycine + gamma-L-Glutamyl-L-cysteine + 1.06773 prot_P46416 -> Adenosine 5-diphosphate + Orthophosphate + Glutathione + 2 H+, proton  (chloroplast)
   Genes: At5g27380
   Note: Imported from aragem model, gpr from Uniprot

6. glutathione:dehydroascorbate oxidoreductase, EC 1.8.5.1
   2 Glutathione + Dehydroascorbate + 7.93404e-05 prot_Q8LE52 -> Ascorbate + Glutathione disulfide  (chloroplast)
   Genes: At5g16710
   Note: Imported from aragem model, gpr from Uniprot

7. L-cysteinylglycine dipeptidase, EC 3.4.11.1, 3.4.11.2, 3.4.11.23, 3.4.13.-
   H2O, water + Cys-Gly + 0.143914 prot_Q8RX72 -> Glycine + Cysteine  (chloroplast)
   Genes: At4g30910
   Note: Imported from aragem model, gpr from Uniprot

8. L-cysteinylglycine dipeptidase, EC 3.4.11.1, 3.4.11.2, 3.4.11.23, 3.4.13.-
   H2O, water + Cys-Gly + 0.143954 prot_Q944P7 -> Glycine + Cysteine  (chloroplast)
   Genes: At4g30920
   Note: Imported from aragem model, gpr from Uniprot

9. Isocitrate:NADP+ oxidoreductase (decarboxylating), EC 1.1.1.42
   NADP+ + Isocitrate + 0.447034 prot_standard -> NADPH + alpha-Ketoglutarate, 2-Oxoglutarate + CO2, carbon dioxide  (chloroplast)

10. Isocitrate:NADP+ oxidoreductase (decarboxylating) (reversible), EC 1.1.1.42
   NADPH + alpha-Ketoglutarate, 2-Oxoglutarate + CO2, carbon dioxide + 0.447034 prot_standard -> NADP+ + Isocitrate  (chloroplast)

Genes: ATTanz_1_3G50320, At4g31870, At5g27380, ATTanz_1_4G30140, At4g30910, At4g30920, At5g16710